Metabolic pathways - Paraburkholderia sprentiae (part 7 of 11)
KEGG pathway pspw01100
Organism: Paraburkholderia sprentiae (Prokaryotes > Bacteria > Betaproteobacteria > Paraburkholderia)
Derived from the reference map by orthology, which does not show that the pathway is active here.

[Further reactions]
- CDP-4-dehydro-6-deoxy-D-glucose <=> CDP-4-dehydro-3,6-dideoxy-D-glucose. CDP-4-dehydro-3,6-dideoxy-D-glucose + NADP+ + H2O <=> CDP-4-dehydro-6-deoxy-D-glucose + NADPH + H+ (R03392, EC 1.17.1.1). Catalysed by CDP-4-dehydro-6-deoxyglucose reductase, E3: BJG93_00245.
- L-Histidine <=> Hercynine. L-Histidine + 3 S-Adenosyl-L-methionine + H+ <=> Hercynine + 3 S-Adenosyl-L-homocysteine (R01169, EC 2.1.1.44). Catalysed by L-histidine Nalpha-methyltransferase: egtD (BJG93_21620).
- 1D-myo-Inositol 3-phosphate <=> myo-Inositol. 1D-myo-Inositol 3-phosphate + H2O <=> myo-Inositol + Orthophosphate (R01187, EC 3.1.3.25). Catalysed by myo-inositol-1(or 4)-monophosphatase: BJG93_03245.
- Glycerone <=> Glycerone phosphate. ATP + Glycerone <=> ADP + Glycerone phosphate (R01011, EC 2.7.1.29). Catalysed by triose/dihydroxyacetone kinase / FAD-AMP lyase (cyclizing): dhaK (BJG93_20355).
- N4-Acetylaminobutanal <=> 4-Acetamidobutanoate. N4-Acetylaminobutanal + NAD+ + H2O <=> 4-Acetamidobutanoate + NADH + H+ (R05050, EC 1.2.1.3). Catalysed by aldehyde dehydrogenase (NAD+): BJG93_08780, BJG93_18705, BJG93_28860, BJG93_33745.
- gamma-L-Glutamylputrescine <=> gamma-Glutamyl-gamma-aminobutyraldehyde. gamma-L-Glutamylputrescine + H2O + Oxygen <=> gamma-Glutamyl-gamma-aminobutyraldehyde + Ammonia + Hydrogen peroxide (R07415, EC 1.4.3.-). Catalysed by gamma-glutamylputrescine oxidase: BJG93_24255.
- (S)-Malate <=> Pyruvate + CO2. (S)-Malate + NADP+ <=> Pyruvate + CO2 + NADPH + H+ (R00216, EC 1.1.1.40). Catalysed by malate dehydrogenase (oxaloacetate-decarboxylating)(NADP+): BJG93_13820, BJG93_15345.
- D-Galactose <=> alpha-D-Galactose (R10619, EC 5.1.3.3). Catalysed by aldose 1-epimerase: BJG93_12075, BJG93_15315, BJG93_20595.
- 1-Acyl-sn-glycerol 3-phosphate <=> Phosphatidate. Phosphatidate + CoA <=> 1-Acyl-sn-glycerol 3-phosphate + Acyl-CoA (R02241, EC 2.3.1.51). Catalysed by 1-acyl-sn-glycerol-3-phosphate acyltransferase: BJG93_09835, BJG93_10630.
- (S)-beta-Tyrosyl-[pcp] <=> (S)-3-Chloro-beta-tyrosyl-[pcp]. (S)-beta-Tyrosyl-[pcp] + FADH2 + Cl- + Oxygen + H+ <=> (S)-3-Chloro-beta-tyrosyl-[pcp] + FAD + 2 H2O (R11368, EC 1.14.19.-). Catalysed by flavin reductase: BJG93_06360.
- (S)-1-Pyrroline-5-carboxylate <=> L-Proline. L-Proline + NAD+ <=> (S)-1-Pyrroline-5-carboxylate + NADH + H+ (R01248, EC 1.5.1.2). Catalysed by pyrroline-5-carboxylate reductase: BJG93_10475.
- L-Lysine <=> N6-Hydroxy-L-lysine. L-Lysine + Oxygen + NADPH + H+ <=> N6-Hydroxy-L-lysine + NADP+ + H2O (R00448, EC 1.14.13.59). Catalysed by lysine N6-hydroxylase: BJG93_16680.
- Prephenate <=> L-Arogenate. Oxaloacetate + L-Arogenate <=> L-Aspartate + Prephenate (R01731, EC 2.6.1.57). Catalysed by aromatic-amino-acid transaminase: BJG93_07610, BJG93_26265.
- 1-Acylglycerol <=> Glycerol. 1-Acylglycerol + H2O <=> Glycerol + Fatty acid (R01351, EC 3.1.1.23). Catalysed by acylglycerol lipase: BJG93_01245.
- Benzaldehyde <=> Benzoate. Benzaldehyde + NAD+ + H2O <=> Benzoate + NADH + H+ (R01419, EC 1.2.1.28). Catalysed by benzaldehyde dehydrogenase (NAD): BJG93_33870.
- Pectate <=> Digalacturonate. Pectate + H2O <=> Digalacturonate + Pectate (R02360, EC 3.2.1.15). Catalysed by polygalacturonase: BJG93_23895, BJG93_31020, BJG93_31945.
- Phthalate <=> cis-4,5-Dihydroxycyclohexa-1(6),2-diene-1,2-dicarboxylate. Phthalate + Oxygen + NADH + H+ <=> cis-4,5-Dihydroxycyclohexa-1(6),2-diene-1,2-dicarboxylate + NAD+ (R03630, EC 1.14.12.7). Catalysed by phthalate 4,5-dioxygenase: BJG93_04590.
- 4,5-Dihydroxyphthalate <=> 3,4-Dihydroxybenzoate. 4,5-Dihydroxyphthalate <=> 3,4-Dihydroxybenzoate + CO2 (R01635, EC 4.1.1.55). Catalysed by 4,5-dihydroxyphthalate decarboxylase: BJG93_04710, BJG93_19260, BJG93_19295.
- (R)-2-Aza-beta-tyrosyl-[pcp] <=> (R)-2-Aza-3-chloro-beta-tyrosyl-[pcp]. (R)-2-Aza-beta-tyrosyl-[pcp] + FADH2 + Cl- + Oxygen + H+ <=> (R)-2-Aza-3-chloro-beta-tyrosyl-[pcp] + FAD + 2 H2O (R11393, EC 1.14.19.-). Catalysed by flavin reductase: BJG93_06360.
- L-Ornithine <=> D-Ornithine (R00672, EC 5.1.1.10). Catalysed by amino-acid racemase: BJG93_02840.
- L-Arogenate <=> L-Phenylalanine. L-Arogenate <=> L-Phenylalanine + H2O + CO2 (R00691, EC 4.2.1.51, 4.2.1.91). Catalysed by cyclohexadienyl dehydratase: BJG93_13020; chorismate mutase / prephenate dehydratase: pheA.
- UDP-glucuronate <=> UDP-D-xylose. UDP-glucuronate <=> UDP-D-xylose + CO2 (R01384, EC 4.1.1.35). Catalysed by UDP-glucuronate decarboxylase: BJG93_30845.
- N-Acylsphingosine <=> Glucosylceramide. UDP-glucose + N-Acylsphingosine <=> UDP + Glucosylceramide (R01497, EC 2.4.1.80). Catalysed by ceramide glucosyltransferase: hpnI (BJG93_04260), hpnI (BJG93_04290).
- Betaine aldehyde <=> Betaine. Betaine aldehyde + NAD+ + H2O <=> Betaine + NADH + 2 H+ (R02565, EC 1.2.1.8). Catalysed by betaine-aldehyde dehydrogenase: BJG93_04750.
- Betaine aldehyde <=> Betaine. Betaine aldehyde + NADP+ + H2O <=> Betaine + NADPH + 2 H+ (R02566, EC 1.2.1.8). Catalysed by betaine-aldehyde dehydrogenase: BJG93_04750.
- Methanol <=> Formaldehyde. Methanol + 2 Ferricytochrome cL <=> Formaldehyde + 2 Ferrocytochrome cL + 2 H+ (R01146, EC 1.1.2.10). Catalysed by lanthanide-dependent methanol dehydrogenase: BJG93_19370.
- UDP-N-acetyl-alpha-D-glucosamine <=> UDP-N-acetyl-D-mannosamine (R00420, EC 5.1.3.14). Catalysed by UDP-N-acetylglucosamine 2-epimerase (non-hydrolysing): wecB (BJG93_09775).
- Hexadecanoic acid <=> Palmitoyl-CoA. ATP + Hexadecanoic acid + CoA <=> AMP + Palmitoyl-CoA + Diphosphate (R01280, EC 6.2.1.3). Catalysed by long-chain-fatty-acid---CoA ligase: BJG93_06735, BJG93_14935, BJG93_16270, BJG93_33690, BJG93_34000.
- Ubiquinone + NADH + H+ => Ubiquinol + NAD+. Ubiquinone + NADH + H+ + 4 H+ <=> Ubiquinol + NAD+ + 4 H+ (R11945, EC 7.1.1.2). Catalysed by NADH-quinone oxidoreductase subunit A: BJG93_07870; NADH-quinone oxidoreductase subunit B: BJG93_07865; NADH-quinone oxidoreductase subunit C: BJG93_07860; NADH-quinone oxidoreductase subunit D: BJG93_07855; NADH-quinone oxidoreductase subunit E: nuoE (BJG93_07850); NADH-quinone oxidoreductase subunit F: nuoF (BJG93_07845); NADH-quinone oxidoreductase subunit G: nuoG (BJG93_07840); NADH-quinone oxidoreductase subunit H: nuoH (BJG93_07835); NADH-quinone oxidoreductase subunit I: nuoI (BJG93_07830); NADH-quinone oxidoreductase subunit J: BJG93_07825; NADH-quinone oxidoreductase subunit K: nuoK (BJG93_07820); NADH-quinone oxidoreductase subunit L: nuoL (BJG93_07815); NADH-quinone oxidoreductase subunit M: BJG93_07810, BJG93_27110; NADH-quinone oxidoreductase subunit N: nuoN (BJG93_07805).
- D-Ribose 5-phosphate <=> 5-Phospho-alpha-D-ribose 1-diphosphate. ATP + D-Ribose 5-phosphate <=> AMP + 5-Phospho-alpha-D-ribose 1-diphosphate (R01049, EC 2.7.6.1). Catalysed by ribose-phosphate pyrophosphokinase: BJG93_11065.
- Thiosulfate <=> Sulfate. Thiosulfate + 5 H2O + 8 Ferricytochrome c <=> 2 Sulfate + 8 Ferrocytochrome c + 10 H+ (R10151). Catalysed by sulfane dehydrogenase subunit SoxC: soxC (BJG93_30550); S-disulfanyl-L-cysteine oxidoreductase SoxD: BJG93_30545.
- Salicylate <=> 2,5-Dihydroxybenzoate. Salicylate + NADH + Oxygen + H+ <=> 2,5-Dihydroxybenzoate + NAD+ + H2O (R07709, EC 1.14.13.172). Catalysed by naphthalene 1,2-dioxygenase ferredoxin component: BJG93_04745.
- Salicylate <=> 2,5-Dihydroxybenzoate. Salicylate + NADPH + Oxygen + H+ <=> 2,5-Dihydroxybenzoate + NADP+ + H2O (R07710, EC 1.14.13.172). Catalysed by naphthalene 1,2-dioxygenase ferredoxin component: BJG93_04745.
- 2-Oxoadipate <=> Glutaryl-CoA. 2-Oxoadipate + CoA + NAD+ <=> Glutaryl-CoA + CO2 + NADH + H+ (R01933, EC 1.2.1.-). Catalysed by dihydrolipoyl dehydrogenase: lpdA; 2-oxoglutarate dehydrogenase E2 component (dihydrolipoamide succinyltransferase): odhB.
- 3-Dehydroshikimate <=> 3,4-Dihydroxybenzoate. 3-Dehydroshikimate <=> 3,4-Dihydroxybenzoate + H2O (R01627, EC 4.2.1.118). Catalysed by 3-dehydroshikimate dehydratase: BJG93_24225.
- Malonyl-[acyl-carrier protein] + Hexadecanoyl-[acp] <=> 3-Oxostearoyl-[acp]. Hexadecanoyl-[acp] + Malonyl-[acyl-carrier protein] <=> 3-Oxostearoyl-[acp] + Acyl-carrier protein + CO2 (R07762, EC 2.3.1.179, 2.3.1.41). Catalysed by 3-oxoacyl-[acyl-carrier-protein] synthase I: BJG93_00975, BJG93_00995; 3-oxoacyl-[acyl-carrier-protein] synthase II: BJG93_00990, fabF.
- 3-Oxostearoyl-[acp] <=> (3R)-3-Hydroxyoctadecanoyl-[acyl-carrier protein]. 3-Oxostearoyl-[acp] + NADPH + H+ <=> (3R)-3-Hydroxyoctadecanoyl-[acyl-carrier protein] + NADP+ (R07763, EC 1.1.1.100). Catalysed by 3-oxoacyl-[acyl-carrier protein] reductase: BJG93_00985, fabG, BJG93_04355, BJG93_06720, BJG93_07425, BJG93_08080, BJG93_08785, BJG93_21820.
- (3R)-3-Hydroxyoctadecanoyl-[acyl-carrier protein] <=> (2E)-Octadecenoyl-[acp]. (3R)-3-Hydroxyoctadecanoyl-[acyl-carrier protein] <=> (2E)-Octadecenoyl-[acp] + H2O (R07764, EC 2.3.1.-, 4.2.1.-). Catalysed by 3-hydroxyacyl-[acyl-carrier-protein] dehydratase: fabZ.
- (2E)-Octadecenoyl-[acp] <=> Octadecanoyl-[acyl-carrier protein]. (2E)-Octadecenoyl-[acp] + NADH + H+ <=> Octadecanoyl-[acyl-carrier protein] + NAD+ (R07765, EC 1.3.1.9). Catalysed by enoyl-[acyl-carrier protein] reductase I: fabI.
- Retinol <=> Retinal. Retinol + NAD+ <=> Retinal + NADH + H+ (R02124, EC 1.1.1.1). Catalysed by S-(hydroxymethyl)glutathione dehydrogenase / alcohol dehydrogenase: BJG93_16055; alcohol dehydrogenase, propanol-preferring: BJG93_28275.
- CoA <=> Acyl-carrier protein. CoA + Apo-[acyl-carrier protein] <=> Adenosine 3',5'-bisphosphate + Acyl-carrier protein (R01625, EC 2.7.8.7). Catalysed by holo-[acyl-carrier protein] synthase: acpS (BJG93_01700).
- Acetoacetyl-CoA <=> Acetoacetate. Succinyl-CoA + Acetoacetate <=> Succinate + Acetoacetyl-CoA (R00410, EC 2.8.3.5). Catalysed by 3-oxoacid CoA-transferase subunit A: BJG93_02340; 3-oxoacid CoA-transferase subunit B: BJG93_02345.
- Acetoacetyl-CoA <=> (S)-3-Hydroxybutanoyl-CoA. (S)-3-Hydroxybutanoyl-CoA + NADP+ <=> Acetoacetyl-CoA + NADPH + H+ (R01976, EC 1.1.1.157). Catalysed by 3-hydroxybutyryl-CoA dehydrogenase: BJG93_07735, BJG93_21140.
- (R)-3-Hydroxybutanoyl-CoA <=> Poly-beta-hydroxybutyrate. n (R)-3-Hydroxybutanoyl-CoA <=> Poly-beta-hydroxybutyrate + n CoA (R04254, EC 2.3.1.304). Catalysed by poly[(R)-3-hydroxyalkanoate] polymerase subunit PhaC: phaC (BJG93_05770), phaC (BJG93_18250).
- Poly-beta-hydroxybutyrate <=> (R)-3-((R)-3-Hydroxybutanoyloxy)butanoate. Poly-beta-hydroxybutyrate + H2O <=> Poly[(R)-3-hydroxybutanoate]x + (R)-3-((R)-3-Hydroxybutanoyloxy)butanoate (R05118, EC 3.1.1.75). Catalysed by poly(3-hydroxybutyrate) depolymerase: phaZ (BJG93_08385), phaZ (BJG93_28285).
- Crotonoyl-CoA <=> Butanoyl-CoA. Butanoyl-CoA + NAD+ <=> Crotonoyl-CoA + NADH + H+ (R01171, EC 1.3.1.44). Catalysed by enoyl-[acyl-carrier protein] reductase / trans-2-enoyl-CoA reductase (NAD+): BJG93_04860.
- 3-Oxopropanoate <=> beta-Alanine. L-Alanine + 3-Oxopropanoate <=> Pyruvate + beta-Alanine (R00907, EC 2.6.1.18). Catalysed by beta-alanine--pyruvate transaminase: BJG93_09345, BJG93_23445.
- 3-Oxopropanoate <=> beta-Alanine. beta-Alanine + 2-Oxoglutarate <=> 3-Oxopropanoate + L-Glutamate (R00908, EC 2.6.1.19). Catalysed by 4-aminobutyrate aminotransferase: gabT.
- Propanoyl-CoA <=> Propanoyl phosphate. Propanoyl-CoA + Orthophosphate <=> Propanoyl phosphate + CoA (R00921, EC 2.3.1.8). Catalysed by phosphate acetyltransferase: BJG93_19715.
- Propanoyl-CoA <=> 2-Methylacetoacetyl-CoA. Propanoyl-CoA + Acetyl-CoA <=> CoA + 2-Methylacetoacetyl-CoA (R00927, EC 2.3.1.16). Catalysed by acetyl-CoA acyltransferase: BJG93_10740.
- 2-Chloro-3-oxoadipate <=> 2,5-Dichloro-4-oxohex-2-enedioate. 2,5-Dichloro-4-oxohex-2-enedioate + 2 NADH + 2 H+ <=> 2-Chloro-3-oxoadipate + Hydrochloric acid + 2 NAD+ (R06848, EC 1.3.1.32). Catalysed by maleylacetate reductase: BJG93_11800, BJG93_33885.
- 2,5-Dichloro-4-oxohex-2-enedioate <=> 2,5-Dichloro-carboxymethylenebut-2-en-4-olide. 2,5-Dichloro-carboxymethylenebut-2-en-4-olide + H2O <=> 2,5-Dichloro-4-oxohex-2-enedioate (R06835, EC 3.1.1.45). Catalysed by carboxymethylenebutenolidase: BJG93_12040, BJG93_20730, BJG93_22120, BJG93_23105.
- Fumarate <=> L-Aspartate. L-Aspartate <=> Fumarate + Ammonia (R00490, EC 4.3.1.1). Catalysed by aspartate ammonia-lyase: aspA (BJG93_30355).
- L-Glutamate <=> L-Glutamine. L-Glutamine + H2O <=> L-Glutamate + Ammonia (R00256, EC 3.5.1.38, 6.3.5.5). Catalysed by carbamoyl-phosphate synthase large subunit: carB; carbamoyl-phosphate synthase small subunit: carA; glutamin-(asparagin-)ase: BJG93_31510.
- L-Glutamate <=> D-Glutamate (R00260, EC 5.1.1.3). Catalysed by glutamate racemase: murI (BJG93_07535).
- 2-Oxoglutarate <=> L-Glutamate. 2 L-Glutamate + NADP+ <=> L-Glutamine + 2-Oxoglutarate + NADPH + H+ (R00114, EC 1.4.1.13). Catalysed by glutamate synthase (NADPH) large chain: BJG93_14270; glutamate synthase (NADPH) small chain: BJG93_14275.
- L-Glutamate <=> (S)-1-Pyrroline-5-carboxylate. (S)-1-Pyrroline-5-carboxylate + NAD+ + 2 H2O <=> L-Glutamate + NADH + H+ (R00707, EC 1.2.1.88). Catalysed by RHH-type transcriptional regulator, proline utilization regulon repressor / proline dehydrogenase / delta 1-pyrroline-5-carboxylate dehydrogenase: putA.
- 2-Oxoglutarate <=> L-Glutamate. L-Glutamate + NAD+ + H2O <=> 2-Oxoglutarate + Ammonia + NADH + H+ (R00243, EC 1.4.1.2, 1.4.1.3). Catalysed by glutamate dehydrogenase (NAD(P)+): BJG93_15490; glutamate dehydrogenase: BJG93_23885.
- Glyoxylate <=> 2-Hydroxy-3-oxopropanoate. 2 Glyoxylate <=> 2-Hydroxy-3-oxopropanoate + CO2 (R00013, EC 4.1.1.47). Catalysed by tartronate-semialdehyde synthase: gcl (BJG93_06090).
- 2-Hydroxy-3-oxopropanoate <=> 2-Dehydro-3-deoxy-D-glucarate. 2-Hydroxy-3-oxopropanoate + Pyruvate <=> 2-Dehydro-3-deoxy-D-glucarate (R03277, EC 4.1.2.20). Catalysed by 2-dehydro-3-deoxyglucarate aldolase: BJG93_12350, garL (BJG93_17110).
- Glyoxylate <=> Glycolate. Glycolate + NADP+ <=> Glyoxylate + NADPH + H+ (R00465, EC 1.1.1.79). Catalysed by glyoxylate/hydroxypyruvate/2-ketogluconate reductase: BJG93_01535, BJG93_03990; glyoxylate/hydroxypyruvate reductase: BJG93_11655, BJG93_28845.
- L-erythro-4-Hydroxyglutamate <=> L-1-Pyrroline-3-hydroxy-5-carboxylate. L-1-Pyrroline-3-hydroxy-5-carboxylate + NAD+ + 2 H2O <=> L-erythro-4-Hydroxyglutamate + NADH + H+ (R04444, EC 1.2.1.88). Catalysed by RHH-type transcriptional regulator, proline utilization regulon repressor / proline dehydrogenase / delta 1-pyrroline-5-carboxylate dehydrogenase: putA.
- L-erythro-4-Hydroxyglutamate <=> L-1-Pyrroline-3-hydroxy-5-carboxylate. L-1-Pyrroline-3-hydroxy-5-carboxylate + NADP+ + 2 H2O <=> L-erythro-4-Hydroxyglutamate + NADPH + H+ (R04445, EC 1.2.1.88). Catalysed by RHH-type transcriptional regulator, proline utilization regulon repressor / proline dehydrogenase / delta 1-pyrroline-5-carboxylate dehydrogenase: putA.
- L-erythro-4-Hydroxyglutamate <=> L-4-Hydroxyglutamate semialdehyde. L-erythro-4-Hydroxyglutamate + NADH + H+ <=> L-4-Hydroxyglutamate semialdehyde + NAD+ + H2O (R05051, EC 1.2.1.88). Catalysed by RHH-type transcriptional regulator, proline utilization regulon repressor / proline dehydrogenase / delta 1-pyrroline-5-carboxylate dehydrogenase: putA.
- (4R)-4-Hydroxy-2-oxoglutarate <=> L-erythro-4-Hydroxyglutamate. D-Aspartate + (4R)-4-Hydroxy-2-oxoglutarate <=> Oxaloacetate + L-erythro-4-Hydroxyglutamate (R05053, EC 2.6.1.21). Catalysed by D-alanine transaminase: BJG93_11420.
- Glyoxylate <=> Glycolate. Glycolate + Acceptor <=> Glyoxylate + Reduced acceptor (R00476, EC 1.1.99.14). Catalysed by glycolate dehydrogenase FAD-linked subunit: BJG93_10455; glycolate dehydrogenase FAD-binding subunit: glcE; glycolate dehydrogenase iron-sulfur subunit: glcF.
- L-Serine + Glyoxylate <=> Glycine + Hydroxypyruvate. L-Serine + Pyruvate <=> Hydroxypyruvate + L-Alanine (R00585, EC 2.6.1.51). Catalysed by alanine-glyoxylate transaminase / serine-glyoxylate transaminase / serine-pyruvate transaminase: BJG93_10130, BJG93_21300.
- Pyridoxine <=> Pyridoxine phosphate. ATP + Pyridoxine <=> ADP + Pyridoxine phosphate (R01909, EC 2.7.1.35). Catalysed by pyridoxine kinase: pdxY (BJG93_07235).
- Hydroxypyruvate <=> 2-Hydroxy-3-oxopropanoate (R01394, EC 5.3.1.22). Catalysed by hydroxypyruvate isomerase: hyi (BJG93_06095).
- Glycine <=> L-2-Amino-3-oxobutanoic acid. Acetyl-CoA + Glycine <=> CoA + L-2-Amino-3-oxobutanoic acid (R00371, EC 2.3.1.29). Catalysed by glycine C-acetyltransferase: BJG93_21445.
- Glycine <=> L-Threonine. L-Threonine <=> Glycine + Acetaldehyde (R00751, EC 4.1.2.48). Catalysed by threonine aldolase: ltaE (BJG93_18550), BJG93_29750.
- L-Threonine <=> L-2-Amino-3-oxobutanoic acid. L-Threonine + NAD+ <=> L-2-Amino-3-oxobutanoic acid + NADH + H+ (R01465, EC 1.1.1.103). Catalysed by threonine 3-dehydrogenase: tdh (BJG93_21440).
- alpha-Aminopropiononitrile <=> Alanine. alpha-Aminopropiononitrile + 2 H2O <=> Alanine + Ammonia (R03542, EC 3.5.5.1). Catalysed by nitrilase: BJG93_31145.
- gamma-Amino-gamma-cyanobutanoate <=> Glutamate. gamma-Amino-gamma-cyanobutanoate + 2 H2O <=> Glutamate + Ammonia (R01887, EC 3.5.5.1). Catalysed by nitrilase: BJG93_31145.
- Pyruvate <=> (S)-Lactate. (S)-Lactate + 2 Ferricytochrome c <=> Pyruvate + 2 Ferrocytochrome c + 2 H+ (R00196, EC 1.1.2.3). Catalysed by L-lactate dehydrogenase (cytochrome): BJG93_33545.
- Acetate <=> Acetyl adenylate. ATP + Acetate <=> Diphosphate + Acetyl adenylate (R00316, EC 6.2.1.1). Catalysed by acetyl-CoA synthetase: acs, BJG93_25740, BJG93_32490, BJG93_33350.
- Acetyl adenylate <=> Acetyl-CoA. Acetyl adenylate + CoA <=> AMP + Acetyl-CoA (R00236, EC 6.2.1.1). Catalysed by acetyl-CoA synthetase: acs, BJG93_25740, BJG93_32490, BJG93_33350.
- Acetaldehyde <=> Acetate. Acetaldehyde + NAD+ + H2O <=> Acetate + NADH + H+ (R00710, EC 1.2.1.3). Catalysed by aldehyde dehydrogenase (NAD+): BJG93_08780, BJG93_18705, BJG93_28860, BJG93_33745.
- Phosphonoacetaldehyde <=> Phosphonoacetate. Phosphonoacetaldehyde + NAD+ + H2O <=> Phosphonoacetate + NADH + H+ (R04251, EC 1.2.1.-). Catalysed by phosphonoacetaldehyde dehydrogenase: phnY (BJG93_17430).
- Phosphonoacetate <=> Acetate. Phosphonoacetate + H2O <=> Acetate + Orthophosphate (R00318, EC 3.11.1.2). Catalysed by phosphonoacetate hydrolase: phnA (BJG93_17435).
- Methylphosphonate <=> alpha-D-Ribose 1-methylphosphonate 5-triphosphate. ATP + Methylphosphonate <=> alpha-D-Ribose 1-methylphosphonate 5-triphosphate + Adenine (R10185, EC 2.7.8.37). Catalysed by alpha-D-ribose 1-methylphosphonate 5-triphosphate synthase subunit PhnL: phnL (BJG93_18025); alpha-D-ribose 1-methylphosphonate 5-triphosphate synthase subunit PhnI: BJG93_18010; alpha-D-ribose 1-methylphosphonate 5-triphosphate synthase subunit PhnH: phnH (BJG93_18005); alpha-D-ribose 1-methylphosphonate 5-triphosphate synthase subunit PhnG: phnG (BJG93_18000).
- alpha-D-Ribose 1-methylphosphonate 5-triphosphate <=> alpha-D-Ribose 1-methylphosphonate 5-phosphate. alpha-D-Ribose 1-methylphosphonate 5-triphosphate + H2O <=> alpha-D-Ribose 1-methylphosphonate 5-phosphate + Diphosphate (R10186, EC 3.6.1.63). Catalysed by alpha-D-ribose 1-methylphosphonate 5-triphosphate diphosphatase: BJG93_18030.
- alpha-D-Ribose 1-methylphosphonate 5-phosphate <=> alpha-D-Ribose 1,2-cyclic phosphate 5-phosphate. alpha-D-Ribose 1-methylphosphonate 5-phosphate + S-Adenosyl-L-methionine + Reduced acceptor <=> alpha-D-Ribose 1,2-cyclic phosphate 5-phosphate + Methane + L-Methionine + 5'-Deoxyadenosine + Acceptor (R10204, EC 4.7.1.1). Catalysed by alpha-D-ribose 1-methylphosphonate 5-phosphate C-P lyase: BJG93_18015.
- D-Ribose 1,5-bisphosphate <=> 5-Phospho-alpha-D-ribose 1-diphosphate. D-Ribose 1,5-bisphosphate + ATP <=> 5-Phospho-alpha-D-ribose 1-diphosphate + ADP (R06836, EC 2.7.4.23). Catalysed by ribose 1,5-bisphosphokinase: phnN (BJG93_17985).
- Pyruvate <=> (R)-Lactate. (R)-Lactate + 2 Ferricytochrome c <=> Pyruvate + 2 Ferrocytochrome c + 2 H+ (R00197, EC 1.1.2.4). Catalysed by D-lactate dehydrogenase (cytochrome): BJG93_10450.
- Acetyl phosphate <=> Acetate. Acetyl phosphate + H2O <=> Acetate + Orthophosphate (R00317, EC 3.6.1.7). Catalysed by acylphosphatase: BJG93_21615.
- Pyruvate <=> Acetyl-CoA. Pyruvate + CoA + NAD+ <=> Acetyl-CoA + CO2 + NADH + H+ (R00209, EC 1.2.1.104). Catalysed by pyruvate dehydrogenase E1 component: aceE (BJG93_02870); dihydrolipoyl dehydrogenase: lpdA; pyruvate dehydrogenase E2 component (dihydrolipoyllysine-residue acetyltransferase): aceF (BJG93_02875), BJG93_29240.
- Pyruvate <=> (R)-Lactate. (R)-Lactate + NAD+ <=> Pyruvate + NADH + H+ (R00704, EC 1.1.1.28). Catalysed by D-lactate dehydrogenase: BJG93_06540, BJG93_10135.
- Pyruvate <=> L-Cysteine. L-Cysteine + H2O <=> Hydrogen sulfide + Pyruvate + Ammonia (R00782, EC 4.4.1.13). Catalysed by cysteine-S-conjugate beta-lyase: BJG93_05725, BJG93_16610.
- L-Cystine <=> Thiocysteine. L-Cystine + H2O <=> Pyruvate + Ammonia + Thiocysteine (R02408, EC 4.4.1.13). Catalysed by cysteine-S-conjugate beta-lyase: BJG93_05725, BJG93_16610.
- L-Cysteate <=> Pyruvate. L-Cysteate + H2O <=> Pyruvate + HSO3- + Ammonia (R07634, EC 4.4.1.25). Catalysed by L-cysteate sulfo-lyase: BJG93_22590.
- Pyruvate <=> D-Alanine. D-Alanine + 2-Oxoglutarate <=> Pyruvate + D-Glutamate (R01148, EC 2.6.1.21). Catalysed by D-alanine transaminase: BJG93_11420.
- D-Alanine <=> D-Alanyl-D-alanine. ATP + 2 D-Alanine <=> ADP + Orthophosphate + D-Alanyl-D-alanine (R01150, EC 6.3.2.4). Catalysed by D-alanine-D-alanine ligase: BJG93_00035, BJG93_15005.
- Pyruvate <=> D-Alanine. D-Amino acid + Pyruvate <=> 2-Oxo acid + D-Alanine (R01344, EC 2.6.1.21). Catalysed by D-alanine transaminase: BJG93_11420.
- Pyruvate <=> Mercaptopyruvate. Mercaptopyruvate + Thioredoxin <=> Hydrogen sulfide + Pyruvate + Thioredoxin disulfide (R03105, EC 2.8.1.2). Catalysed by thiosulfate/3-mercaptopyruvate sulfurtransferase: BJG93_20725.
- L-Cysteine <=> D-Cysteine (R00903, EC 5.1.1.10). Catalysed by amino-acid racemase: BJG93_02840.
- Pyruvate <=> Acetate. Pyruvate + Ubiquinone + H2O <=> Acetate + Ubiquinol + CO2 (R03145, EC 1.2.5.1). Catalysed by pyruvate dehydrogenase (quinone): BJG93_26520.
- L-Cysteine + [Enzyme]-cysteine <=> [Enzyme]-S-sulfanylcysteine. [Enzyme]-cysteine + L-Cysteine <=> [Enzyme]-S-sulfanylcysteine + L-Alanine (R07460, EC 2.8.1.7). Catalysed by cysteine desulfurase: BJG93_02935.
- Phosphoenolpyruvate <=> Pyruvate. Nucleoside triphosphate + Pyruvate <=> NDP + Phosphoenolpyruvate (R02320, EC 2.7.1.40). Catalysed by pyruvate kinase: pyk.
- Phosphoenolpyruvate <=> Enolpyruvoyl-2-diphospho-5'-guanosine. Phosphoenolpyruvate + GTP <=> Enolpyruvoyl-2-diphospho-5'-guanosine + Diphosphate (R12646, EC 2.7.7.105). Catalysed by 2-phospho-L-lactate/phosphoenolpyruvate guanylyltransferase: cofC.
- Enolpyruvoyl-2-diphospho-5'-guanosine <=> Dehydro coenzyme F420-0. Enolpyruvoyl-2-diphospho-5'-guanosine + 7,8-Didemethyl-8-hydroxy-5-deazariboflavin <=> GMP + Dehydro coenzyme F420-0 (R12648, EC 2.7.8.28). Catalysed by LPPG:FO 2-phospho-L-lactate transferase: cofD.
- Oxaloacetate <=> L-Aspartate. L-Aspartate + H2O + Oxygen <=> Oxaloacetate + Ammonia + Hydrogen peroxide (R00357, EC 1.4.3.16). Catalysed by L-aspartate oxidase: nadB.
- 2-Oxoglutarate <=> Succinyl-CoA. 2-Oxoglutarate + CoA + NAD+ <=> Succinyl-CoA + CO2 + NADH + H+ (R08549, EC 1.2.1.105). Catalysed by 2-oxoglutarate dehydrogenase E1 component: BJG93_06805; dihydrolipoyl dehydrogenase: lpdA; 2-oxoglutarate dehydrogenase E2 component (dihydrolipoamide succinyltransferase): odhB.
- D-Glutamate <=> D-Glutamine. D-Glutamine + H2O <=> D-Glutamate + Ammonia (R01579, EC 3.5.1.38). Catalysed by glutamin-(asparagin-)ase: BJG93_31510.
- L-Glutamine <=> D-Glutamine (R00579, EC 5.1.1.10). Catalysed by amino-acid racemase: BJG93_02840.
- (3S)-Citramalyl-CoA <=> (S)-2-Methylmalate. Succinyl-CoA + (S)-2-Methylmalate <=> Succinate + (3S)-Citramalyl-CoA (R03154, EC 2.8.3.22). Catalysed by itaconate CoA-transferase: BJG93_20450.
- trans,trans-Farnesyl diphosphate <=> Squalene. 2 trans,trans-Farnesyl diphosphate + NADPH + H+ <=> Squalene + 2 Diphosphate + NADP+ (R06223, EC 2.5.1.21). Catalysed by farnesyl-diphosphate farnesyltransferase: BJG93_22885.
- Long-chain acyl-[acyl-carrier protein] <=> 5'-Methylthioadenosine. Acyl-[acyl-carrier protein] + S-Adenosyl-L-methionine <=> Acyl-carrier protein + 5'-Methylthioadenosine + N-Acyl-L-homoserine lactone (R08940, EC 2.3.1.184). Catalysed by acyl homoserine lactone synthase: BJG93_23165.
- 5'-Methylthioadenosine <=> 5'-S-Methyl-5'-thioinosine. 5'-Methylthioadenosine + H2O <=> 5'-S-Methyl-5'-thioinosine + Ammonia (R09660, EC 3.5.4.31). Catalysed by 5-methylthioadenosine/S-adenosylhomocysteine deaminase: BJG93_20165, BJG93_20190.
- Succinate semialdehyde <=> 2,4-Dihydroxyhept-2-enedioate. Succinate semialdehyde + Pyruvate <=> 2,4-Dihydroxyhept-2-enedioate (R01647, EC 4.1.2.52). Catalysed by 4-hydroxy-2-oxoheptanedioate aldolase: BJG93_19270.
- 4-Hydroxybutanoic acid <=> Succinate semialdehyde. 4-Hydroxybutanoic acid + NAD+ <=> Succinate semialdehyde + NADH + H+ (R01644, EC 1.1.1.61). Catalysed by 4-hydroxybutyrate dehydrogenase: BJG93_02060.
- 2-Methylpropanoyl-CoA <=> 2-Methylprop-2-enoyl-CoA. 2-Methylpropanoyl-CoA + Acceptor <=> 2-Methylprop-2-enoyl-CoA + Reduced acceptor (R02661, EC 1.3.8.1, 1.3.8.7). Catalysed by butyryl-CoA dehydrogenase: BJG93_11615; acyl-CoA dehydrogenase: BJG93_06390, BJG93_07755, BJG93_20455, BJG93_22140, BJG93_29140.
- 2-Methylprop-2-enoyl-CoA <=> (S)-3-Hydroxyisobutyryl-CoA. 2-Methylprop-2-enoyl-CoA + H2O <=> (S)-3-Hydroxyisobutyryl-CoA (R04224, EC 4.2.1.17). Catalysed by enoyl-CoA hydratase: BJG93_14895, BJG93_29365.
- (S)-3-Hydroxyisobutyrate <=> (S)-Methylmalonate semialdehyde. (S)-3-Hydroxyisobutyrate + NAD+ <=> (S)-Methylmalonate semialdehyde + NADH + H+ (R05066, EC 1.1.1.31). Catalysed by 3-hydroxyisobutyrate dehydrogenase: BJG93_25405, mmsB (BJG93_25750).
- (S)-Methylmalonate semialdehyde <=> Propanoyl-CoA. (S)-Methylmalonate semialdehyde + CoA + NAD+ <=> Propanoyl-CoA + CO2 + NADH + H+ (R00935, EC 1.2.1.27). Catalysed by malonate-semialdehyde dehydrogenase (acetylating) / methylmalonate-semialdehyde dehydrogenase: BJG93_08165, BJG93_12890, BJG93_25745.
- (S)-Methylmalonate semialdehyde <=> Methylmalonate. (S)-Methylmalonate semialdehyde + NAD+ + H2O <=> Methylmalonate + NADH + H+ (R03869, EC 1.2.1.3). Catalysed by aldehyde dehydrogenase (NAD+): BJG93_08780, BJG93_18705, BJG93_28860, BJG93_33745.
- (S)-Methylmalonate semialdehyde <=> L-3-Aminoisobutanoate. L-Alanine + (S)-Methylmalonate semialdehyde <=> Pyruvate + L-3-Aminoisobutanoate (R04187, EC 2.6.1.18). Catalysed by beta-alanine--pyruvate transaminase: BJG93_09345, BJG93_23445.
- D-Phenylalanine <=> Phenylpyruvate. D-Phenylalanine + H2O + Quinone <=> Phenylpyruvate + Ammonia + Hydroquinone (R01374, EC 1.4.5.1). Catalysed by D-amino-acid dehydrogenase: BJG93_01280, BJG93_29550, BJG93_29720, BJG93_31505.
- Phenylpyruvate <=> 2-Hydroxyphenylacetate. Phenylpyruvate + Oxygen <=> 2-Hydroxyphenylacetate + CO2 (R01372, EC 1.13.11.27). Catalysed by 4-hydroxyphenylpyruvate dioxygenase: hppD, BJG93_20630.
- D-Phenylalanine <=> Phenylpyruvate. D-Phenylalanine + 2-Oxoglutarate <=> Phenylpyruvate + D-Glutamate (R01582, EC 2.6.1.21). Catalysed by D-alanine transaminase: BJG93_11420.
- 2-Phenylacetamide <=> Phenylacetic acid. 2-Phenylacetamide + H2O <=> Phenylacetic acid + Ammonia (R02540, EC 3.5.1.4). Catalysed by amidase: BJG93_05505, BJG93_12045, BJG93_25245, BJG93_25265.
- Benzene-1,2,4-triol <=> 2-Maleylacetate. Benzene-1,2,4-triol + Oxygen <=> 2-Maleylacetate (R03891, EC 1.13.11.37). Catalysed by hydroxyquinol 1,2-dioxygenase: BJG93_11795, BJG93_33880.
- Benzene-1,2,4-triol <=> 3-Hydroxy-cis,cis-muconate. Benzene-1,2,4-triol + Oxygen <=> 3-Hydroxy-cis,cis-muconate (R04061, EC 1.13.11.37). Catalysed by hydroxyquinol 1,2-dioxygenase: BJG93_11795, BJG93_33880.
- 2,5-Dihydroxybenzoate <=> Maleylpyruvate. 2,5-Dihydroxybenzoate + Oxygen <=> Maleylpyruvate (R02656, EC 1.13.11.4). Catalysed by gentisate 1,2-dioxygenase: BJG93_04730.
- 3-Fumarylpyruvate <=> Fumarate + Pyruvate. 3-Fumarylpyruvate + H2O <=> Fumarate + Pyruvate (R01085, EC 3.7.1.20). Catalysed by fumarylpyruvate hydrolase: BJG93_11130.
- L-Phenylalanine <=> 2-Phenylacetamide. L-Phenylalanine + Oxygen <=> 2-Phenylacetamide + CO2 (R00698, EC 1.11.1.21). Catalysed by catalase-peroxidase: katG (BJG93_04410).
- Mandelonitrile <=> Prunasin. Prunasin + H2O <=> Mandelonitrile + D-Glucose (R02558, EC 3.2.1.21). Catalysed by beta-glucosidase: BJG93_21850, BJG93_22715, BJG93_23085; beta-glucosidase: BJG93_17785, BJG93_31600.
- Prunasin <=> Amygdalin. Prunasin + D-Glucose <=> Amygdalin + H2O (R02985, EC 3.2.1.21). Catalysed by beta-glucosidase: BJG93_21850, BJG93_22715, BJG93_23085; beta-glucosidase: BJG93_17785, BJG93_31600.
- Quercetin <=> Isoquercitrin. Isoquercitrin + H2O <=> Quercetin + beta-D-Glucose (R13065, EC 3.2.1.21). Catalysed by beta-glucosidase: BJG93_21850, BJG93_22715, BJG93_23085; beta-glucosidase: BJG93_17785, BJG93_31600.
- Feruloyl-CoA <=> 4-Hydroxy-3-methoxyphenyl-beta-hydroxypropanoyl-CoA. Feruloyl-CoA + H2O <=> 4-Hydroxy-3-methoxyphenyl-beta-hydroxypropanoyl-CoA (R05772, EC 4.1.2.61). Catalysed by feruloyl-CoA hydratase/lyase: BJG93_19810.
